Cardiolipin Biosynthesis CL(14:0/15:0/21:0/21:0) (SMP0199461)

Organism: Homo sapiens
Category: Metabolic

Summary:
Cardiolipin (CL) is an important component of the inner mitochondrial membrane where it constitutes about 20% of the total lipid composition. It is essential for the optimal function of numerous enzymes that are involved in mitochondrial energy metabolism (Wikipedia). Cardiolipin biosynthesis occurs mainly in the mitochondria, but there also exists an alternative synthesis route for CDP-diacylglycerol that takes place in the endoplasmic reticulum. This second route may supplement this pathway. All membrane-localized enzymes are coloured dark green in the image. First, dihydroxyacetone phosphate (or glycerone phosphate) from glycolysis is used by the cytosolic enzyme glycerol-3-phosphate dehydrogenase [NAD(+)] to synthesize sn-glycerol 3-phosphate. Second, the mitochondrial outer membrane enzyme glycerol-3-phosphate acyltransferase esterifies an acyl-group to the sn-1 position of sn-glycerol 3-phosphate to form 1-acyl-sn-glycerol 3-phosphate (lysophosphatidic acid or LPA). Third, the enzyme 1-acyl-sn-glycerol-3-phosphate acyltransferase converts LPA into phosphatidic acid (PA or 1,2-diacyl-sn-glycerol 3-phosphate) by esterifying an acyl-group to the sn-2 position of the glycerol backbone. PA is then transferred to the inner mitochondrial membrane to continue cardiolipin synthesis. Fourth, magnesium-dependent phosphatidate cytidylyltransferase catalyzes the conversion of PA into CDP-diacylglycerol. Fifth, CDP-diacylglycerol--glycerol-3-phosphate 3-phosphatidyltransferase synthesizes phosphatidylglycerophosphate (PGP). Sixth, phosphatidylglycerophosphatase and protein-tyrosine phosphatase dephosphorylates PGP to form phosphatidylglycerol (PG). Last, cardiolipin synthase catalyzes the synthesis of cardiolipin by transferring a phosphatidyl group from a second CDP-diacylglycerol to PG. It requires a divalent metal cation cofactor.

References:
PMID 16678169, PMID 21173190, PMID 22409430, PMID 16460752, PMID 24549054, PMID 7772607, PMID 14702039, PMID 17974005